A KEGG organism pathway
Organism: Patiriisocius sp. Uisw_017 (Prokaryotes > Bacteria > Bacteroidota > Patiriisocius)
The steps and any description are KEGG's general ones. This genome's genes are matched to them by orthology.
Only part of this genome's gene assignments is listed here.

[Reactions]
* Acetyl-CoA => Malonyl-CoA. ATP + Acetyl-CoA + HCO3- <=> ADP + Orthophosphate + Malonyl-CoA (R00742, EC 6.4.1.2). Catalysed by acetyl-CoA carboxylase, biotin carboxylase subunit: accC (ABXT67_05225); acetyl-CoA carboxylase carboxyl transferase subunit beta: accD (ABXT67_02170).
* (R)-Methylmalonyl-CoA <=> Succinyl-CoA (R00833, EC 5.4.99.2). Catalysed by methylmalonyl-CoA mutase: scpA (ABXT67_16275).
* Fumarate <=> (S)-Malate. (S)-Malate <=> Fumarate + H2O (R01082, EC 4.2.1.2). Catalysed by fumarate hydratase, class II: fumC (ABXT67_13025).
* Succinate => Succinyl-CoA. ATP + Succinate + CoA <=> ADP + Orthophosphate + Succinyl-CoA (R00405, EC 6.2.1.5). Catalysed by succinyl-CoA synthetase alpha subunit: sucD (ABXT67_13355); succinyl-CoA synthetase beta subunit: sucC (ABXT67_10810).
* Acetate => Acetyl-CoA. ATP + Acetate + CoA <=> AMP + Diphosphate + Acetyl-CoA (R00235, EC 6.2.1.1). Catalysed by acetyl-CoA synthetase: acs (ABXT67_04455).

The pathway described above: Carbon fixation pathways in prokaryotes - Patiriisocius sp. Uisw_017
KEGG pathway pati00720
Class: Metabolism > Energy metabolism
